One subsystem of AGORA 1.03 Sutterella parvirubra YIT 11816, a genome-scale metabolic model of Sutterella parvirubra YIT 11816: 12 reactions and 9 genes.

- ATP + 2-deoxy-D-ribose => 2-deoxy-D-ribose 5-phosphate(2-) + ADP + H+ in the cytosol. Deoxyribokinase (EC 2.7.1.15), encoded by g.27712.CDS.790.
- Sedoheptulose 1,7-bisphosphate <=> Dihydroxyacetone phosphate + D-Erythrose 4-phosphate in the cytosol. Sedoheptulose 1,7-bisphosphate D-glyceraldehyde-3-phosphate-lyase (EC 4.1.2, 4.1.2.13), encoded by g.27712.CDS.486.
- Glyceraldehyde 3-phosphate + Sedoheptulose 7-phosphate <=> D-Erythrose 4-phosphate + D-Fructose 6-phosphate in the cytosol. Transaldolase (EC 2.2.1.2), no gene assigned.
- D-Erythrose 4-phosphate + D-xylulose 5-phosphate(2-) <=> D-Fructose 6-phosphate + Glyceraldehyde 3-phosphate in the cytosol. Transketolase (EC 2.2.1.1), encoded by g.27712.CDS.922.
- alpha-D-Ribose 5-phosphate + D-xylulose 5-phosphate(2-) <=> Glyceraldehyde 3-phosphate + Sedoheptulose 7-phosphate in the cytosol. Transketolase (EC 2.2.1.1), encoded by g.27712.CDS.922.
- alpha-D-Ribose 1-phosphate <=> alpha-D-Ribose 5-phosphate in the cytosol. Phosphopentomutase (EC 5.4.2, 5.4.2.2, 5.4.2.7), no gene assigned.
- ATP + alpha-D-Ribose 5-phosphate <=> AMP + H+ + 5-Phospho-alpha-D-ribose 1-diphosphate in the cytosol. Phosphoribosylpyrophosphate Synthetase (EC 2.7.6.1), encoded by g.27712.CDS.1899.
- alpha-D-Ribose 5-phosphate <=> D-ribulose 5-phosphate(2-) in the cytosol. Ribose-5-Phosphate Isomerase (EC 5.3.1.6), encoded by g.27712.CDS.1477.
- D-ribulose 5-phosphate(2-) <=> D-xylulose 5-phosphate(2-) in the cytosol. Ribulose 5-Phosphate 3-Epimerase (EC 5.1.3.1), encoded by g.27712.CDS.242 or g.27712.CDS.217.
- ATP + D-ribose => ADP + H+ + alpha-D-Ribose 5-phosphate in the cytosol. Ribokinase (EC 2.7.1.15), encoded by g.27712.CDS.790.
- ATP + D-ribulose => ADP + H+ + D-ribulose 5-phosphate(2-) in the cytosol. D-Ribulokinase, encoded by g.27712.CDS.1084.
- ATP + D-xylulose => ADP + H+ + D-xylulose 5-phosphate(2-) in the cytosol. Xylulokinase (EC 2.7.1.17), encoded by g.27712.CDS.1527.

Subsystem: Pentose phosphate pathway